Pathway: Purine metabolism - Bradyrhizobium sp. BF49
KEGG pathway brad00230
Organism: Bradyrhizobium sp. BF49 (Prokaryotes > Bacteria > Alphaproteobacteria > Bradyrhizobium)
Genes are placed on KEGG's reference pathway by orthology. The organism may not use every step.
Class: Metabolism > Nucleotide metabolism

[De novo purine biosynthesis, PRPP + glutamine => IMP (module M00048, complete in this genome)]
Step 1: 5-Phospho-alpha-D-ribose 1-diphosphate + L-Glutamine => 5-Phosphoribosylamine. 5-Phosphoribosylamine + Diphosphate + L-Glutamate <=> L-Glutamine + 5-Phospho-alpha-D-ribose 1-diphosphate + H2O (R01072, EC 2.4.2.14). Catalysed by amidophosphoribosyltransferase: BF49_1009.
Step 2: 5-Phosphoribosylamine => 5'-Phosphoribosylglycinamide. ATP + 5-Phosphoribosylamine + Glycine <=> ADP + Orthophosphate + 5'-Phosphoribosylglycinamide (R04144, EC 6.3.4.13). Catalysed by phosphoribosylamine---glycine ligase: BF49_3033.
Step 3: 5'-Phosphoribosylglycinamide => 5'-Phosphoribosyl-N-formylglycinamide. 10-Formyltetrahydrofolate + 5'-Phosphoribosylglycinamide <=> Tetrahydrofolate + 5'-Phosphoribosyl-N-formylglycinamide (R04325, EC 2.1.2.2). Catalysed by phosphoribosylglycinamide formyltransferase 1: BF49_0936.
Step 4: 5'-Phosphoribosyl-N-formylglycinamide => 2-(Formamido)-N1-(5'-phosphoribosyl)acetamidine. ATP + 5'-Phosphoribosyl-N-formylglycinamide + L-Glutamine + H2O <=> ADP + Orthophosphate + 2-(Formamido)-N1-(5'-phosphoribosyl)acetamidine + L-Glutamate (R04463, EC 6.3.5.3). Catalysed by phosphoribosylformylglycinamidine synthase subunit PurS: BF49_5920; phosphoribosylformylglycinamidine synthase subunit PurQ / glutaminase: BF49_5922; phosphoribosylformylglycinamidine synthase subunit PurL: BF49_5927.
Step 5: 2-(Formamido)-N1-(5'-phosphoribosyl)acetamidine => Aminoimidazole ribotide. ATP + 2-(Formamido)-N1-(5'-phosphoribosyl)acetamidine <=> ADP + Orthophosphate + Aminoimidazole ribotide (R04208, EC 6.3.3.1). Catalysed by phosphoribosylformylglycinamidine cyclo-ligase: BF49_0937.
Step 6: Aminoimidazole ribotide => 5-Carboxyamino-1-(5-phospho-D-ribosyl)imidazole. ATP + Aminoimidazole ribotide + HCO3- <=> ADP + Orthophosphate + 5-Carboxyamino-1-(5-phospho-D-ribosyl)imidazole (R07404, EC 6.3.4.18). Catalysed by 5-(carboxyamino)imidazole ribonucleotide synthase: BF49_4415.
Step 7: 5-Carboxyamino-1-(5-phospho-D-ribosyl)imidazole <=> 1-(5-Phospho-D-ribosyl)-5-amino-4-imidazolecarboxylate (R07405, EC 5.4.99.18). Catalysed by 5-(carboxyamino)imidazole ribonucleotide mutase: BF49_4416.
Step 8: 1-(5-Phospho-D-ribosyl)-5-amino-4-imidazolecarboxylate <=> 1-(5'-Phosphoribosyl)-5-amino-4-(N-succinocarboxamide)-imidazole. ATP + 1-(5-Phospho-D-ribosyl)-5-amino-4-imidazolecarboxylate + L-Aspartate <=> ADP + Orthophosphate + 1-(5'-Phosphoribosyl)-5-amino-4-(N-succinocarboxamide)-imidazole (R04591, EC 6.3.2.6). Catalysed by phosphoribosylaminoimidazole-succinocarboxamide synthase: BF49_0016, BF49_5919, BF49_7341.
Step 9: 1-(5'-Phosphoribosyl)-5-amino-4-(N-succinocarboxamide)-imidazole <=> 1-(5'-Phosphoribosyl)-5-amino-4-imidazolecarboxamide. 1-(5'-Phosphoribosyl)-5-amino-4-(N-succinocarboxamide)-imidazole <=> Fumarate + 1-(5'-Phosphoribosyl)-5-amino-4-imidazolecarboxamide (R04559, EC 4.3.2.2). Catalysed by adenylosuccinate lyase: BF49_5952.
Step 10: 1-(5'-Phosphoribosyl)-5-amino-4-imidazolecarboxamide => 1-(5'-Phosphoribosyl)-5-formamido-4-imidazolecarboxamide. 10-Formyltetrahydrofolate + 1-(5'-Phosphoribosyl)-5-amino-4-imidazolecarboxamide <=> Tetrahydrofolate + 1-(5'-Phosphoribosyl)-5-formamido-4-imidazolecarboxamide (R04560, EC 2.1.2.3). Catalysed by phosphoribosylaminoimidazolecarboxamide formyltransferase / IMP cyclohydrolase: BF49_0261.
Step 11: 1-(5'-Phosphoribosyl)-5-formamido-4-imidazolecarboxamide <=> IMP. IMP + H2O <=> 1-(5'-Phosphoribosyl)-5-formamido-4-imidazolecarboxamide (R01127, EC 3.5.4.10). Catalysed by phosphoribosylaminoimidazolecarboxamide formyltransferase / IMP cyclohydrolase: BF49_0261.

[Adenine ribonucleotide degradation, AMP => Urate (module M00958, complete in this genome)]
Step 1: AMP => IMP. Reaction R00181. No gene is listed for this step.
Step 2: IMP => Inosine. IMP + H2O <=> Inosine + Orthophosphate (R01126, EC 3.1.3.5). Catalysed by 5'-nucleotidase: BF49_2072; 5'/3'-nucleotidase: BF49_6795.
Step 3: From the substrate of step 1: AMP => Adenosine. AMP + H2O <=> Adenosine + Orthophosphate (R00183, EC 3.1.3.5). Catalysed by 5'-nucleotidase: BF49_2072; 5'/3'-nucleotidase: BF49_6795.
Step 4: Adenosine => Inosine. Adenosine + H2O <=> Inosine + Ammonia (R01560, EC 3.5.4.4). Catalysed by purine-nucleoside/S-methyl-5'-thioadenosine phosphorylase / adenosine deaminase: BF49_2980.
Step 5: Inosine <=> Hypoxanthine. Inosine + Orthophosphate <=> Hypoxanthine + alpha-D-Ribose 1-phosphate (R01863, EC 2.4.2.1). Catalysed by purine-nucleoside/S-methyl-5'-thioadenosine phosphorylase / adenosine deaminase: BF49_2980.
Step 6: Hypoxanthine => Xanthine. Hypoxanthine + NAD+ + H2O <=> Xanthine + NADH + H+ (R01768, EC 1.17.1.4). Catalysed by xanthine dehydrogenase YagR molybdenum-binding subunit: BF49_1504, BF49_2395, BF49_2710; xanthine dehydrogenase YagS FAD-binding subunit: BF49_1503, BF49_2396, BF49_2711; xanthine dehydrogenase small subunit: BF49_1365; xanthine dehydrogenase YagT iron-sulfur-binding subunit: BF49_1502, BF49_2397, BF49_2712.
Step 7: Xanthine => Urate. Xanthine + NAD+ + H2O <=> Urate + NADH + H+ (R02103, EC 1.17.1.4). Catalysed by xanthine dehydrogenase YagR molybdenum-binding subunit: BF49_1504, BF49_2395, BF49_2710; xanthine dehydrogenase YagS FAD-binding subunit: BF49_1503, BF49_2396, BF49_2711; xanthine dehydrogenase small subunit: BF49_1365; xanthine dehydrogenase YagT iron-sulfur-binding subunit: BF49_1502, BF49_2397, BF49_2712.

[Guanine ribonucleotide biosynthesis, IMP => GDP,GTP (module M00050, complete in this genome)]
Step 1: IMP => Xanthosine 5'-phosphate. IMP + NAD+ + H2O <=> Xanthosine 5'-phosphate + NADH + H+ (R01130, EC 1.1.1.205). Catalysed by IMP dehydrogenase: BF49_1078.
Step 2: Xanthosine 5'-phosphate => GMP. ATP + Xanthosine 5'-phosphate + Ammonia <=> AMP + Diphosphate + GMP (R01230, EC 6.3.5.2). Catalysed by GMP synthase (glutamine-hydrolysing): BF49_0297, BF49_1068. Alternatively: ATP + Xanthosine 5'-phosphate + L-Glutamine + H2O <=> AMP + Diphosphate + GMP + L-Glutamate (R01231, EC 6.3.5.2). Catalysed by GMP synthase (glutamine-hydrolysing): BF49_0297, BF49_1068.
Step 3: GMP <=> GDP. ATP + GMP <=> ADP + GDP (R00332, EC 2.7.4.8). Catalysed by guanylate kinase: BF49_0978.
Step 4: GDP <=> GTP. ATP + GDP <=> ADP + GTP (R00330, EC 2.7.4.6). Catalysed by nucleoside-diphosphate kinase: BF49_0951.

[Adenine ribonucleotide biosynthesis, IMP => ADP,ATP (module M00049, complete in this genome)]
Step 1: IMP => N6-(1,2-Dicarboxyethyl)-AMP. GTP + IMP + L-Aspartate <=> GDP + Orthophosphate + N6-(1,2-Dicarboxyethyl)-AMP (R01135, EC 6.3.4.4). Catalysed by adenylosuccinate synthase: BF49_4470.
Step 2: N6-(1,2-Dicarboxyethyl)-AMP => AMP. N6-(1,2-Dicarboxyethyl)-AMP <=> Fumarate + AMP (R01083, EC 4.3.2.2). Catalysed by adenylosuccinate lyase: BF49_5952.
Step 3: AMP <=> ADP. ATP + AMP <=> 2 ADP (R00127, EC 2.7.4.3). Catalysed by adenylate kinase: BF49_6252.
Step 4: ADP <=> ATP. ATP + NDP <=> ADP + Nucleoside triphosphate (R00331, EC 2.7.4.6). Catalysed by nucleoside-diphosphate kinase: BF49_0951.

[Purine degradation, xanthine => urea (module M00546, partly present)]
Step 1: Xanthine => Urate. Reaction R02103 (BF49_1504, BF49_2395, BF49_2710, BF49_1503, BF49_2396, BF49_2711, BF49_1365, BF49_1502, BF49_2397, BF49_2712), as in step 7 of module M00958.
Step 2: Urate => 5-Hydroxyisourate. Urate + NADH + H+ + Oxygen <=> 5-Hydroxyisourate + NAD+ + H2O (R09514, EC 1.14.13.113). Catalysed by FAD-dependent urate hydroxylase: BF49_1409.
Step 3: 5-Hydroxyisourate => 5-Hydroxy-2-oxo-4-ureido-2,5-dihydro-1H-imidazole-5-carboxylate. 5-Hydroxyisourate + H2O <=> 5-Hydroxy-2-oxo-4-ureido-2,5-dihydro-1H-imidazole-5-carboxylate (R06601, EC 3.5.2.17). Catalysed by 5-hydroxyisourate hydrolase: BF49_1346.
Step 4: 5-Hydroxy-2-oxo-4-ureido-2,5-dihydro-1H-imidazole-5-carboxylate => (S)-Allantoin. 5-Hydroxy-2-oxo-4-ureido-2,5-dihydro-1H-imidazole-5-carboxylate <=> (S)-Allantoin + CO2 (R06604, EC 4.1.1.97). Catalysed by 2-oxo-4-hydroxy-4-carboxy-5-ureidoimidazoline decarboxylase: BF49_5467.
Step 5: (S)-Allantoin <=> Allantoate. (S)-Allantoin + H2O <=> Allantoate (R02425, EC 3.5.2.5). Catalysed by allantoinase: BF49_5466.
Step 6: Allantoate <=> Urea. Reaction R02422. No gene is listed for this step.

[Deoxyribonucleotide biosynthesis, ADP/GDP/CDP/UDP => dATP/dGTP/dCTP/dUTP (module M00053, partly present)]
Step 1: ADP => dADP. dADP + Thioredoxin disulfide + H2O <=> Thioredoxin + ADP (R02017, EC 1.17.4.1). Catalysed by ribonucleoside-diphosphate reductase alpha chain: BF49_0774.
Step 2: dADP <=> dATP. ATP + dADP <=> ADP + dATP (R01137, EC 2.7.4.6). Catalysed by nucleoside-diphosphate kinase: BF49_0951.
Step 3: New starting compound: GDP => dGDP. dGDP + Thioredoxin disulfide + H2O <=> GDP + Thioredoxin (R02019, EC 1.17.4.1). Catalysed by ribonucleoside-diphosphate reductase alpha chain: BF49_0774.
Step 4: dGDP <=> dGTP. ATP + dGDP <=> ADP + dGTP (R01857, EC 2.7.4.6). Catalysed by nucleoside-diphosphate kinase: BF49_0951.
Step 5: New starting compound: CDP => dCDP. dCDP + Thioredoxin disulfide + H2O <=> Thioredoxin + CDP (R02024, EC 1.17.4.1). Catalysed by ribonucleoside-diphosphate reductase alpha chain: BF49_0774.
Step 6: dCDP => dCTP. ATP + dCDP <=> ADP + dCTP (R02326, EC 2.7.4.6). Catalysed by nucleoside-diphosphate kinase: BF49_0951.
Step 7: New starting compound: UDP => dUDP. dUDP + Thioredoxin disulfide + H2O <=> Thioredoxin + UDP (R02018, EC 1.17.4.1). Catalysed by ribonucleoside-diphosphate reductase alpha chain: BF49_0774.
Step 8: dUDP => dUTP. ATP + dUDP <=> ADP + dUTP (R02331, EC 2.7.4.6). Catalysed by nucleoside-diphosphate kinase: BF49_0951.

[Guanine ribonucleotide degradation, GMP => Urate (module M00959, partly present)]
Step 1: GMP => Guanosine. GMP + H2O <=> Guanosine + Orthophosphate (R01227, EC 3.1.3.5). Catalysed by 5'-nucleotidase: BF49_2072; 5'/3'-nucleotidase: BF49_6795.
Step 2: Guanosine <=> Guanine. Guanosine + Orthophosphate <=> Guanine + alpha-D-Ribose 1-phosphate (R02147, EC 2.4.2.1). Catalysed by purine-nucleoside/S-methyl-5'-thioadenosine phosphorylase / adenosine deaminase: BF49_2980.
Step 3: Guanine => Xanthine. Reaction R01676. No gene is listed for this step.
Step 4: Xanthine => Urate. Reaction R02103 (BF49_1504, BF49_2395, BF49_2710, BF49_1503, BF49_2396, BF49_2711, BF49_1365, BF49_1502, BF49_2397, BF49_2712), as in step 7 of module M00958.

[Further reactions]
  D-Ribose 5-phosphate => 5-Phospho-alpha-D-ribose 1-diphosphate. ATP + D-Ribose 5-phosphate <=> AMP + 5-Phospho-alpha-D-ribose 1-diphosphate (R01049, EC 2.7.6.1). Catalysed by ribose-phosphate pyrophosphokinase: BF49_1576, BF49_2982.
  1-(5'-Phosphoribosyl)-5-amino-4-imidazolecarboxamide <=> 5-Amino-4-imidazolecarboxyamide. 1-(5'-Phosphoribosyl)-5-amino-4-imidazolecarboxamide + Diphosphate <=> 5-Amino-4-imidazolecarboxyamide + 5-Phospho-alpha-D-ribose 1-diphosphate (R04378, EC 2.4.2.7). Catalysed by adenine phosphoribosyltransferase: BF49_2302.
  AMP => Adenine. AMP + H2O <=> Adenine + D-Ribose 5-phosphate (R00182, EC 3.2.2.4). Catalysed by AMP nucleosidase: BF49_4086.
  Adenine => Hypoxanthine. Adenine + H2O <=> Hypoxanthine + Ammonia (R01244, EC 3.5.4.2). Catalysed by adenine deaminase: BF49_1516.
  dAMP <=> dADP. ATP + dAMP <=> ADP + dADP (R01547, EC 2.7.4.3). Catalysed by adenylate kinase: BF49_6252.
  dAMP <=> Deoxyadenosine. dAMP + H2O <=> Deoxyadenosine + Orthophosphate (R02088, EC 3.1.3.5, 3.1.3.89). Catalysed by 5'-nucleotidase: BF49_2072; 5'/3'-nucleotidase: BF49_6795; 5'-nucleotidase: BF49_2234.
  AMP <=> Adenine. AMP + Diphosphate <=> Adenine + 5-Phospho-alpha-D-ribose 1-diphosphate (R00190, EC 2.4.2.7). Catalysed by adenine phosphoribosyltransferase: BF49_2302.
  Adenosine <=> Adenine. Adenosine + Orthophosphate <=> Adenine + alpha-D-Ribose 1-phosphate (R01561, EC 2.4.2.1). Catalysed by purine-nucleoside/S-methyl-5'-thioadenosine phosphorylase / adenosine deaminase: BF49_2980.
  Xanthine => Xanthosine 5'-phosphate. Xanthosine 5'-phosphate + Diphosphate <=> Xanthine + 5-Phospho-alpha-D-ribose 1-diphosphate (R02142, EC 2.4.2.22). Catalysed by xanthine phosphoribosyltransferase: BF49_6041.
  Xanthosine 5'-phosphate => Xanthosine. Xanthosine 5'-phosphate + H2O <=> Xanthosine + Orthophosphate (R02719, EC 3.1.3.5). Catalysed by 5'-nucleotidase: BF49_2072; 5'/3'-nucleotidase: BF49_6795.
  (S)-Allantoin <=> (R)(-)-Allantoin (R03925, EC 5.1.99.3). Catalysed by allantoin racemase: BF49_1340, BF49_6075.
  Allantoate => (S)-Ureidoglycine. Allantoate + H2O <=> (S)-Ureidoglycine + Ammonia + CO2 (R02423, EC 3.5.3.9). Catalysed by allantoate deiminase: BF49_5482.
  Urea => HCO3- + Ammonia. Urea + 2 H2O <=> HCO3- + 2 Ammonia (R13420, EC 3.5.1.5). Catalysed by urease subunit alpha: BF49_4235; urease subunit beta: BF49_4233; urease subunit gamma: BF49_4232.
  ATP => AMP. ATP + H2O <=> AMP + Diphosphate (R00087, EC 3.6.1.9). Catalysed by nucleoside triphosphate diphosphatase: BF49_7015.
  ATP => 3',5'-Cyclic AMP. ATP <=> 3',5'-Cyclic AMP + Diphosphate (R00089, EC 4.6.1.1). Catalysed by adenylate cyclase: BF49_1270, BF49_2092, BF49_2607, BF49_2663, BF49_2665, BF49_2788, BF49_3089, BF49_3153, BF49_4073, BF49_6000, BF49_6532.
  3',5'-Cyclic AMP => AMP. 3',5'-Cyclic AMP + H2O <=> AMP (R00191, EC 3.1.4.53). Catalysed by 3',5'-cyclic-AMP phosphodiesterase: BF49_0922.
  Guanine => GMP. GMP + Diphosphate <=> Guanine + 5-Phospho-alpha-D-ribose 1-diphosphate (R01229, EC 2.4.2.22). Catalysed by xanthine phosphoribosyltransferase: BF49_6041.
  dGTP => dGMP. dGTP + H2O <=> dGMP + Diphosphate (R01855, EC 3.6.1.-). Catalysed by XTP/dITP diphosphohydrolase: BF49_0169.
  dGMP <=> Deoxyguanosine. dGMP + H2O <=> Deoxyguanosine + Orthophosphate (R01968, EC 3.1.3.5, 3.1.3.89). Catalysed by 5'-nucleotidase: BF49_2072; 5'/3'-nucleotidase: BF49_6795; 5'-nucleotidase: BF49_2234.
  dGMP <=> dGDP. ATP + dGMP <=> ADP + dGDP (R02090, EC 2.7.4.8). Catalysed by guanylate kinase: BF49_0978.
  N6-Succino-2-amino-2'-deoxyadenylate => dZMP. N6-Succino-2-amino-2'-deoxyadenylate <=> dZMP + Fumarate (R12851, EC 4.3.2.2). Catalysed by adenylosuccinate lyase: BF49_5952.
  dZMP => dZDP. dZMP + ATP <=> dZDP + ADP (R12852, EC 2.7.4.8). Catalysed by guanylate kinase: BF49_0978.
  dZDP => dZTP. dZDP + ATP <=> dZTP + ADP (R12853, EC 2.7.4.6). Catalysed by nucleoside-diphosphate kinase: BF49_0951.
  dGTP => Deoxyguanosine. dGTP + H2O <=> Deoxyguanosine + Triphosphate (R01856, EC 3.1.5.1). Catalysed by dGTPase: BF49_0775, BF49_6784.
  GTP => GMP. GTP + H2O <=> GMP + Diphosphate (R00426, EC 3.6.1.9). Catalysed by nucleoside triphosphate diphosphatase: BF49_7015.
  GTP => Guanosine 3'-diphosphate 5'-triphosphate. ATP + GTP <=> AMP + Guanosine 3'-diphosphate 5'-triphosphate (R00429, EC 2.7.6.5). Catalysed by GTP diphosphokinase / guanosine-3',5'-bis(diphosphate) 3'-diphosphatase: BF49_6511.
  Guanosine 3'-diphosphate 5'-triphosphate <=> Guanosine 3',5'-bis(diphosphate). Guanosine 3'-diphosphate 5'-triphosphate + H2O <=> Guanosine 3',5'-bis(diphosphate) + Orthophosphate (R03409, EC 3.6.1.11, 3.6.1.40). Catalysed by exopolyphosphatase / guanosine-5'-triphosphate,3'-diphosphate pyrophosphatase: BF49_0941, BF49_1084.
  Guanosine 3',5'-bis(diphosphate) <=> GDP. Guanosine 3',5'-bis(diphosphate) + H2O <=> GDP + Diphosphate (R00336, EC 3.1.7.2). Catalysed by GTP diphosphokinase / guanosine-3',5'-bis(diphosphate) 3'-diphosphatase: BF49_6511; guanosine-3',5'-bis(diphosphate) 3'-pyrophosphohydrolase: BF49_4234.
  GTP => 3',5'-Cyclic GMP. GTP <=> 3',5'-Cyclic GMP + Diphosphate (R00434, EC 4.6.1.1). Catalysed by adenylate cyclase: BF49_1270, BF49_2092, BF49_2607, BF49_2663, BF49_2665, BF49_2788, BF49_3089, BF49_3153, BF49_4073, BF49_6000, BF49_6532.
  IDP <=> ITP. ATP + IDP <=> ADP + ITP (R00722, EC 2.7.4.6). Catalysed by nucleoside-diphosphate kinase: BF49_0951.
  ITP => IMP. ITP + H2O <=> IMP + Diphosphate (R00720, EC 3.6.1.66). Catalysed by XTP/dITP diphosphohydrolase: BF49_0169; nucleoside triphosphate diphosphatase: BF49_7015.
  alpha-D-Ribose 1-phosphate <=> D-Ribose 5-phosphate (R01057, EC 5.4.2.2, 5.4.2.7). Catalysed by phosphoglucomutase: BF49_2415; phosphopentomutase: BF49_5297; phosphomannomutase / phosphoglucomutase: BF49_3501.
  XTP => Xanthosine 5'-phosphate. XTP + H2O <=> Xanthosine 5'-phosphate + Diphosphate (R02720, EC 3.6.1.66). Catalysed by XTP/dITP diphosphohydrolase: BF49_0169.
  dIDP <=> dITP. ATP + dIDP <=> ADP + dITP (R03530, EC 2.7.4.6). Catalysed by nucleoside-diphosphate kinase: BF49_0951.
  dITP => 2'-Deoxyinosine 5'-phosphate. dITP + H2O <=> 2'-Deoxyinosine 5'-phosphate + Diphosphate (R03531, EC 3.6.1.66). Catalysed by XTP/dITP diphosphohydrolase: BF49_0169.
  2',3'-Cyclic AMP => 3'-AMP. 2',3'-Cyclic AMP + H2O <=> 3'-AMP (R03537, EC 3.1.4.16). Catalysed by 2',3'-cyclic-nucleotide 2'-phosphodiesterase: BF49_4306.
  3'-AMP => Adenosine. 3'-AMP + H2O <=> Adenosine + Orthophosphate (R01562, EC 3.1.3.6). Catalysed by 5'/3'-nucleotidase: BF49_6795.
  2',3'-Cyclic GMP => Guanosine 3'-phosphate. 2',3'-Cyclic GMP + H2O <=> Guanosine 3'-phosphate (R05135, EC 3.1.4.16). Catalysed by 2',3'-cyclic-nucleotide 2'-phosphodiesterase: BF49_4306.
  Guanosine 3'-phosphate => Guanosine. Guanosine 3'-phosphate + H2O <=> Guanosine + Orthophosphate (R02148, EC 3.1.3.6). Catalysed by 5'/3'-nucleotidase: BF49_6795.
  Sulfate => Adenylyl sulfate. ATP + Sulfate <=> Diphosphate + Adenylyl sulfate (R00529, EC 2.7.7.4). Catalysed by bifunctional enzyme CysN/CysC: BF49_4252; sulfate adenylyltransferase subunit 2: BF49_4253.
  Adenylyl sulfate => 3'-Phosphoadenylyl sulfate. ATP + Adenylyl sulfate <=> ADP + 3'-Phosphoadenylyl sulfate (R00509, EC 2.7.1.25). Catalysed by bifunctional enzyme CysN/CysC: BF49_4252.

[Other genes on the map]
  BF49_0270: Adenylate cyclase EC 4611 Guanylate cyclase EC 4612
  BF49_6008: Adenylate cyclase EC 4611

[Modules complete in this genome]
  De novo purine biosynthesis, PRPP + glutamine => IMP (M00048)
  Adenine ribonucleotide biosynthesis, IMP => ADP,ATP (M00049)
  Guanine ribonucleotide biosynthesis, IMP => GDP,GTP (M00050)
  PRPP biosynthesis, ribose-5P => PRPP (M00005)
  Adenine ribonucleotide degradation, AMP => Urate (M00958)
